# Biosynthesis of secondary metabolites - Yersinia kristensenii (part 2 of 3)
KEGG pathway yki01110
Organism: Yersinia kristensenii (Prokaryotes > Bacteria > Enterobacteria > Yersinia)
Derived from the reference map by orthology, which does not show that the pathway is active here.

[Phenylalanine biosynthesis, chorismate => phenylpyruvate => phenylalanine (module M00024, complete in this genome)]
(3) Phenylpyruvate <=> L-Phenylalanine. L-Phenylalanine + 2-Oxoglutarate <=> Phenylpyruvate + L-Glutamate (R00694, EC 2.6.1.1, 2.6.1.57, 2.6.1.9). Catalysed by aspartate aminotransferase: HRD70_12680; histidinol-phosphate aminotransferase: hisC; aromatic-amino-acid transaminase: HRD70_02450.

[Cysteine biosynthesis, serine => cysteine (module M00021, complete in this genome)]
(1) L-Serine <=> O-Acetyl-L-serine. L-Serine + Acetyl-CoA <=> O-Acetyl-L-serine + CoA (R00586, EC 2.3.1.30). Catalysed by serine O-acetyltransferase: cysE (HRD70_04930), HRD70_17995.
(2) O-Acetyl-L-serine + Hydrogen sulfide <=> L-Cysteine. O-Acetyl-L-serine + Hydrogen sulfide <=> L-Cysteine + Acetate (R00897, EC 2.5.1.47). Catalysed by cysteine synthase: cysK (HRD70_10880), HRD70_20880.

[C5 isoprenoid biosynthesis, non-mevalonate pathway (module M00096, partly present)]
(1) D-Glyceraldehyde 3-phosphate + Pyruvate <=> 1-Deoxy-D-xylulose 5-phosphate. Pyruvate + D-Glyceraldehyde 3-phosphate <=> 1-Deoxy-D-xylulose 5-phosphate + CO2 (R05636, EC 2.2.1.7). Catalysed by 1-deoxy-D-xylulose-5-phosphate synthase: dxs (HRD70_21025).
(2) 1-Deoxy-D-xylulose 5-phosphate <=> 2-C-Methyl-D-erythritol 4-phosphate. 2-C-Methyl-D-erythritol 4-phosphate + NADP+ <=> 1-Deoxy-D-xylulose 5-phosphate + NADPH + H+ (R05688, EC 1.1.1.267). Catalysed by 1-deoxy-D-xylulose-5-phosphate reductoisomerase: ispC (HRD70_22120).
(3) 2-C-Methyl-D-erythritol 4-phosphate <=> 4-(Cytidine 5'-diphospho)-2-C-methyl-D-erythritol. 2-C-Methyl-D-erythritol 4-phosphate + CTP <=> 4-(Cytidine 5'-diphospho)-2-C-methyl-D-erythritol + Diphosphate (R05633, EC 2.7.7.60). Catalysed by 2-C-methyl-D-erythritol 4-phosphate cytidylyltransferase: ispD (HRD70_08740).
(4) 4-(Cytidine 5'-diphospho)-2-C-methyl-D-erythritol <=> 2-Phospho-4-(cytidine 5'-diphospho)-2-C-methyl-D-erythritol. 4-(Cytidine 5'-diphospho)-2-C-methyl-D-erythritol + ATP <=> 2-Phospho-4-(cytidine 5'-diphospho)-2-C-methyl-D-erythritol + ADP (R05634, EC 2.7.1.148). Catalysed by 4-diphosphocytidyl-2-C-methyl-D-erythritol kinase: ispE (HRD70_16930).
(5) 2-Phospho-4-(cytidine 5'-diphospho)-2-C-methyl-D-erythritol <=> 2-C-Methyl-D-erythritol 2,4-cyclodiphosphate. 2-Phospho-4-(cytidine 5'-diphospho)-2-C-methyl-D-erythritol <=> 2-C-Methyl-D-erythritol 2,4-cyclodiphosphate + CMP (R05637, EC 4.6.1.12). Catalysed by 2-C-methyl-D-erythritol 2,4-cyclodiphosphate synthase: ispF (HRD70_08745).
(6) 2-C-Methyl-D-erythritol 2,4-cyclodiphosphate <=> 1-Hydroxy-2-methyl-2-butenyl 4-diphosphate. 2-C-Methyl-D-erythritol 2,4-cyclodiphosphate + 2 Reduced ferredoxin <=> 1-Hydroxy-2-methyl-2-butenyl 4-diphosphate + H2O + 2 Oxidized ferredoxin (R08689, EC 1.17.7.1). Catalysed by (E)-4-hydroxy-3-methylbut-2-enyl-diphosphate synthase: ispG (HRD70_10120). Alternatively: 1-Hydroxy-2-methyl-2-butenyl 4-diphosphate + H2O + Oxidized flavodoxin <=> 2-C-Methyl-D-erythritol 2,4-cyclodiphosphate + Reduced flavodoxin (R10859, EC 1.17.7.3). Catalysed by (E)-4-hydroxy-3-methylbut-2-enyl-diphosphate synthase: ispG.
(7) 1-Hydroxy-2-methyl-2-butenyl 4-diphosphate <=> Isopentenyl diphosphate. 1-Hydroxy-2-methyl-2-butenyl 4-diphosphate + 2 Reduced ferredoxin + 2 H+ <=> Isopentenyl diphosphate + 2 Oxidized ferredoxin + H2O (R05884, EC 1.17.7.4). Catalysed by 4-hydroxy-3-methylbut-2-en-1-yl diphosphate reductase: ispH (HRD70_08030).
(8) Isopentenyl diphosphate <=> Dimethylallyl diphosphate. Reaction R01123. No gene is listed for this step.

[Lysine biosynthesis, DAP aminotransferase pathway, aspartate => lysine (module M00527, partly present)]
(1) L-Aspartate <=> 4-Phospho-L-aspartate. Reaction R00480 (lysC, thrA, HRD70_05075), as in step 1 of module M00018.
(2) 4-Phospho-L-aspartate <=> L-Aspartate 4-semialdehyde. Reaction R02291 (asd), as in step 2 of module M00018.
(3) L-Aspartate 4-semialdehyde <=> (2S,4S)-4-Hydroxy-2,3,4,5-tetrahydrodipicolinate. L-Aspartate 4-semialdehyde + Pyruvate <=> (2S,4S)-4-Hydroxy-2,3,4,5-tetrahydrodipicolinate + H2O (R10147, EC 4.3.3.7). Catalysed by 4-hydroxy-tetrahydrodipicolinate synthase: dapA (HRD70_10400).
(4) (2S,4S)-4-Hydroxy-2,3,4,5-tetrahydrodipicolinate <=> 2,3,4,5-Tetrahydrodipicolinate. 2,3,4,5-Tetrahydrodipicolinate + NAD+ + H2O <=> (2S,4S)-4-Hydroxy-2,3,4,5-tetrahydrodipicolinate + NADH + H+ (R04198, EC 1.17.1.8). Catalysed by 4-hydroxy-tetrahydrodipicolinate reductase: dapB (HRD70_08035). Alternatively: 2,3,4,5-Tetrahydrodipicolinate + NADP+ + H2O <=> (2S,4S)-4-Hydroxy-2,3,4,5-tetrahydrodipicolinate + NADPH + H+ (R04199, EC 1.17.1.8). Catalysed by 4-hydroxy-tetrahydrodipicolinate reductase: dapB.
(5) 2,3,4,5-Tetrahydrodipicolinate <=> LL-2,6-Diaminoheptanedioate. Reaction R07613. No gene is listed for this step.
(6) LL-2,6-Diaminoheptanedioate <=> meso-2,6-Diaminoheptanedioate (R02735, EC 5.1.1.7). Catalysed by diaminopimelate epimerase: dapF (HRD70_05515).
(7) meso-2,6-Diaminoheptanedioate <=> L-Lysine. meso-2,6-Diaminoheptanedioate <=> L-Lysine + CO2 (R00451, EC 4.1.1.20). Catalysed by diaminopimelate decarboxylase: lysA (HRD70_00225).

[Ornithine-ammonia cycle (module M00978, partly present)]
(1) Ammonia <=> L-Glutamine. ATP + L-Glutamate + Ammonia <=> ADP + Orthophosphate + L-Glutamine (R00253, EC 6.3.1.2). Catalysed by glutamine synthetase: glnA (HRD70_04625).
(2) L-Glutamine <=> Carbamoyl phosphate. 2 ATP + L-Glutamine + HCO3- + H2O <=> 2 ADP + Orthophosphate + L-Glutamate + Carbamoyl phosphate (R00575, EC 6.3.5.5). Catalysed by carbamoyl-phosphate synthase large subunit: carB (HRD70_08045); carbamoyl-phosphate synthase small subunit: carA (HRD70_08040).
(3) Carbamoyl phosphate <=> L-Citrulline. Carbamoyl phosphate + L-Ornithine <=> Orthophosphate + L-Citrulline (R01398, EC 2.1.3.3). Catalysed by ornithine carbamoyltransferase: argF (HRD70_07340).
(4) L-Citrulline <=> N-(L-Arginino)succinate. ATP + L-Citrulline + L-Aspartate <=> AMP + Diphosphate + N-(L-Arginino)succinate (R01954, EC 6.3.4.5). Catalysed by argininosuccinate synthase: argG (HRD70_18480).
(5) N-(L-Arginino)succinate <=> L-Arginine. N-(L-Arginino)succinate <=> Fumarate + L-Arginine (R01086, EC 4.3.2.1). Catalysed by argininosuccinate lyase: argH (HRD70_05105).
(6) L-Arginine <=> CO2 + Ammonia. Reaction R13308. No gene is listed for this step.

[Trehalose biosynthesis, D-glucose-1P => trehalose (module M00565, partly present)]
(1) D-Glucose 1-phosphate <=> ADP-glucose. ATP + D-Glucose 1-phosphate <=> Diphosphate + ADP-glucose (R00948, EC 2.7.7.27). Catalysed by glucose-1-phosphate adenylyltransferase: glgC (HRD70_03490), glgC (HRD70_18135).
(2) ADP-glucose <=> Amylose. ADP-glucose + Amylose <=> ADP + Amylose (R02421, EC 2.4.1.21). Catalysed by starch synthase: glgA (HRD70_03485).
(3) Amylose <=> Starch (R02110, EC 2.4.1.18). Catalysed by 1,4-alpha-glucan branching enzyme: glgB (HRD70_03500).
(4) Starch <=> Maltodextrin. Reaction R11261. No gene is listed for this step.
(5) Maltodextrin <=> 1-alpha-D-[(1->4)-alpha-D-Glucosyl](n-1)-alpha-D-glucopyranoside. Reaction R01824. No gene is listed for this step.
(6) 1-alpha-D-[(1->4)-alpha-D-Glucosyl](n-1)-alpha-D-glucopyranoside <=> alpha,alpha-Trehalose. Reaction R11256. No gene is listed for this step.

[C10-C20 isoprenoid biosynthesis, bacteria (module M00364, partly present)]
(1) Dimethylallyl diphosphate + Isopentenyl diphosphate <=> Geranyl diphosphate. Dimethylallyl diphosphate + Isopentenyl diphosphate <=> Diphosphate + Geranyl diphosphate (R01658, EC 2.5.1.1). Catalysed by farnesyl diphosphate synthase: ispA (HRD70_21020).
(2) Geranyl diphosphate + Isopentenyl diphosphate <=> trans,trans-Farnesyl diphosphate. Geranyl diphosphate + Isopentenyl diphosphate <=> Diphosphate + trans,trans-Farnesyl diphosphate (R02003, EC 2.5.1.10). Catalysed by farnesyl diphosphate synthase: ispA.
(3) trans,trans-Farnesyl diphosphate + Isopentenyl diphosphate <=> Geranylgeranyl diphosphate. Reaction R02061. No gene is listed for this step.

[dTDP-L-Rha biosynthesis, Glc-1P => dTDP-L-Rha (module M00793, partly present)]
(1) D-Glucose 1-phosphate <=> dTDP-glucose. dTTP + D-Glucose 1-phosphate <=> Diphosphate + dTDP-glucose (R02328, EC 2.7.7.24). Catalysed by glucose-1-phosphate thymidylyltransferase: rfbA (HRD70_05420).
(2) dTDP-glucose <=> dTDP-4-oxo-6-deoxy-D-glucose. dTDP-glucose <=> dTDP-4-oxo-6-deoxy-D-glucose + H2O (R06513, EC 4.2.1.46). Catalysed by dTDP-glucose 4,6-dehydratase: rffG (HRD70_05415).
(3) dTDP-4-oxo-6-deoxy-D-glucose <=> dTDP-4-dehydro-beta-L-rhamnose. Reaction R06514. No gene is listed for this step.
(4) dTDP-4-dehydro-beta-L-rhamnose <=> dTDP-L-rhamnose. Reaction R02777. No gene is listed for this step.

[Further reactions]
* 3-Oxo-OPC8-CoA <=> OPC6-CoA. OPC6-CoA + Acetyl-CoA <=> CoA + 3-Oxo-OPC8-CoA (R07891, EC 2.3.1.16). Catalysed by acetyl-CoA acyltransferase: fadA (HRD70_05900), fadI (HRD70_11315).
* 3-Oxo-OPC6-CoA <=> OPC4-CoA. OPC4-CoA + Acetyl-CoA <=> CoA + 3-Oxo-OPC6-CoA (R07895, EC 2.3.1.16). Catalysed by acetyl-CoA acyltransferase: fadA, fadI.
* 3-Oxo-OPC4-CoA <=> (+)-7-Isojasmonic acid CoA. (+)-7-Isojasmonic acid CoA + Acetyl-CoA <=> CoA + 3-Oxo-OPC4-CoA (R07899, EC 2.3.1.16). Catalysed by acetyl-CoA acyltransferase: fadA, fadI.
* Acetyl-CoA <=> Acetoacetyl-CoA. 2 Acetyl-CoA <=> CoA + Acetoacetyl-CoA (R00238, EC 2.3.1.16, 2.3.1.9). Catalysed by acetyl-CoA C-acetyltransferase: HRD70_02615; acetyl-CoA acyltransferase: fadA, fadI.
* trans-Anhydromevalonate 5-phosphate <=> Isopentenyl phosphate. trans-Anhydromevalonate 5-phosphate <=> Isopentenyl phosphate + CO2 (R12895, EC 4.1.1.126). Catalysed by flavin prenyltransferase: HRD70_11510.
* 2-Phosphoglycolate <=> Glycolate. 2-Phosphoglycolate + H2O <=> Glycolate + Orthophosphate (R01334, EC 3.1.3.18). Catalysed by phosphoglycolate phosphatase: HRD70_03300.
* Hydrogen peroxide <=> Oxygen. 2 Hydrogen peroxide <=> Oxygen + 2 H2O (R00009, EC 1.11.1.6). Catalysed by catalase: HRD70_11790.
* Glycine <=> L-Serine. 5,10-Methylenetetrahydrofolate + Glycine + H2O <=> Tetrahydrofolate + L-Serine (R00945, EC 2.1.2.1). Catalysed by glycine hydroxymethyltransferase: HRD70_09995.
* Hydroxypyruvate <=> D-Glycerate. D-Glycerate + NAD+ <=> Hydroxypyruvate + NADH + H+ (R01388, EC 1.1.1.81). Catalysed by glyoxylate/hydroxypyruvate/2-ketogluconate reductase: ghrB (HRD70_04160); glyoxylate/hydroxypyruvate reductase: ghrA (HRD70_16865).
* Hydroxypyruvate <=> D-Glycerate. D-Glycerate + NADP+ <=> Hydroxypyruvate + NADPH + H+ (R01392, EC 1.1.1.79, 1.1.1.81). Catalysed by glyoxylate/hydroxypyruvate/2-ketogluconate reductase: ghrB; glyoxylate/hydroxypyruvate reductase: ghrA.
* Glycine <=> Ammonia. Glycine + Tetrahydrofolate + NAD+ <=> 5,10-Methylenetetrahydrofolate + Ammonia + CO2 + NADH + H+ (R01221, EC 1.4.1.27). Catalysed by glycine cleavage system P protein (glycine dehydrogenase): gcvP (HRD70_00560); dihydrolipoyl dehydrogenase: HRD70_05145, lpdA (HRD70_08400); glycine cleavage system T protein (aminomethyltransferase): gcvT (HRD70_00570); glycine cleavage system H protein: gcvH (HRD70_00565).
* 3,4-Dihydroxy-L-phenylalanine <=> 4,5-seco-Dopa. 3,4-Dihydroxy-L-phenylalanine + Oxygen <=> 4,5-seco-Dopa (R08836, EC 1.13.11.-). Catalysed by 4,5-DOPA dioxygenase extradiol: ygiD (HRD70_01590).
* D-Fructose 6-phosphate <=> D-Mannose 6-phosphate. D-Mannose 6-phosphate <=> D-Fructose 6-phosphate (R00772, EC 5.3.1.8). Catalysed by mannose-6-phosphate isomerase: manA (HRD70_15550).
* D-Mannose 6-phosphate <=> D-Mannose 1-phosphate (R01818, EC 5.4.2.8). Catalysed by phosphomannomutase: HRD70_00885.
* L-Galactose <=> L-Galactono-1,4-lactone. L-Galactose + NAD+ <=> L-Galactono-1,4-lactone + NADH + H+ (R07675, EC 1.1.1.122). Catalysed by D-threo-aldose 1-dehydrogenase: HRD70_10745.
* Anthraniloyl-CoA <=> 2-Methylquinolin-4-ol. Anthraniloyl-CoA + 2 Malonyl-CoA <=> 2-Methylquinolin-4-ol + 3 CO2 + 3 CoA (R12049, EC 2.3.1.-). Catalysed by acyl carrier protein: HRD70_08880, acpP (HRD70_13345).
* Indoleglycerol phosphate <=> Indole. Indoleglycerol phosphate <=> Indole + D-Glyceraldehyde 3-phosphate (R02340, EC 4.2.1.20). Catalysed by tryptophan synthase alpha chain: trpA; tryptophan synthase beta chain: trpB.
* L-Methionine <=> S-Adenosyl-L-methionine. Orthophosphate + Diphosphate + S-Adenosyl-L-methionine <=> ATP + L-Methionine + H2O (R00177, EC 2.5.1.6). Catalysed by S-adenosylmethionine synthetase: metK (HRD70_00675).
* L-4-Hydroxyphenylglycine + L-Arginine + L-Serine <=> Nocardicin G. 5 ATP + 3 L-4-Hydroxyphenylglycine + L-Arginine + L-Serine + H2O <=> 5 AMP + 5 Diphosphate + Nocardicin G + L-4-Hydroxyphenylglycyl-L-arginine (R10880). Catalysed by MbtH protein: HRD70_01330.
* Prephenate <=> L-Arogenate. Oxaloacetate + L-Arogenate <=> L-Aspartate + Prephenate (R01731, EC 2.6.1.57). Catalysed by aromatic-amino-acid transaminase: HRD70_02450.
* L-Arogenate <=> L-Phenylalanine. L-Arogenate <=> L-Phenylalanine + H2O + CO2 (R00691, EC 4.2.1.51, 4.2.1.91). Catalysed by cyclohexadienyl dehydratase: HRD70_08890; chorismate mutase / prephenate dehydratase: pheA.
* L-Lysine <=> Cadaverine. L-Lysine <=> Cadaverine + CO2 (R00462, EC 4.1.1.18). Catalysed by lysine decarboxylase: HRD70_22055.
* L-Glutamate + L-Cysteine => gamma-L-Glutamyl-L-cysteine. ATP + L-Glutamate + L-Cysteine <=> ADP + Orthophosphate + gamma-L-Glutamyl-L-cysteine (R00894, EC 6.3.2.2). Catalysed by glutamate---cysteine ligase: gshA (HRD70_09170).
* trans,trans-Farnesyl diphosphate <=> di-trans,poly-cis-Undecaprenyl diphosphate. trans,trans-Farnesyl diphosphate + 8 Isopentenyl diphosphate <=> di-trans,poly-cis-Undecaprenyl diphosphate + 8 Diphosphate (R06447, EC 2.5.1.31). Catalysed by undecaprenyl diphosphate synthase: ispU (HRD70_22115).
* trans,trans-Farnesyl diphosphate <=> all-trans-Octaprenyl diphosphate. trans,trans-Farnesyl diphosphate + 5 Isopentenyl diphosphate <=> all-trans-Octaprenyl diphosphate + 5 Diphosphate (R09248, EC 2.5.1.90). Catalysed by octaprenyl-diphosphate synthase: ispB (HRD70_07020).
* Acyl-carrier protein + Malonyl-CoA <=> Malonyl-[acyl-carrier protein]. Malonyl-CoA + Acyl-carrier protein <=> CoA + Malonyl-[acyl-carrier protein] (R01626, EC 2.3.1.39). Catalysed by [acyl-carrier-protein] S-malonyltransferase: fabD (HRD70_13335).
* Acetyl-CoA <=> Malonyl-CoA. ATP + Acetyl-CoA + HCO3- <=> ADP + Orthophosphate + Malonyl-CoA (R00742, EC 6.4.1.2). Catalysed by acetyl-CoA carboxylase, biotin carboxylase subunit: accC (HRD70_02330); acetyl-CoA carboxylase carboxyl transferase subunit alpha: accA (HRD70_22060); acetyl-CoA carboxylase carboxyl transferase subunit beta: accD (HRD70_11485); acetyl-CoA carboxylase biotin carboxyl carrier protein: accB (HRD70_02325).
* Acetaldehyde <=> Acetate. Acetaldehyde + NAD+ + H2O <=> Acetate + NADH + H+ (R00710, EC 1.2.1.3). Catalysed by aldehyde dehydrogenase (NAD+): HRD70_13195.
* Acetate <=> Acetyl-CoA. ATP + Acetate + CoA <=> AMP + Diphosphate + Acetyl-CoA (R00235, EC 6.2.1.1). Catalysed by acetyl-CoA synthetase: acs (HRD70_05960).
* Propanoyl-CoA + Acetyl-CoA <=> 2-Methylacetoacetyl-CoA. Propanoyl-CoA + Acetyl-CoA <=> CoA + 2-Methylacetoacetyl-CoA (R00927, EC 2.3.1.16). Catalysed by acetyl-CoA acyltransferase: fadA, fadI.
* Malonyl-CoA <=> Dodecanoyl-[acyl-carrier protein]. Malonyl-CoA + Acetyl-CoA <=> Dodecanoyl-[acyl-carrier protein] (R11671). Catalysed by 3-oxoacyl-[acyl-carrier protein] reductase: HRD70_08885, fabG (HRD70_13340), HRD70_15310; [acyl-carrier-protein] S-malonyltransferase: fabD.
* L-Aspartate <=> Oxaloacetate. L-Aspartate + 2-Oxoglutarate <=> Oxaloacetate + L-Glutamate (R00355, EC 2.6.1.1). Catalysed by aspartate aminotransferase: HRD70_12680.
* Oxaloacetate <=> Phosphoenolpyruvate. ATP + Oxaloacetate <=> ADP + Phosphoenolpyruvate + CO2 (R00341, EC 4.1.1.49). Catalysed by phosphoenolpyruvate carboxykinase (ATP): pckA (HRD70_03385).
* Phosphoenolpyruvate + Glycerone <=> Pyruvate + Glycerone phosphate (R01012, EC 2.7.1.121). Catalysed by phosphoenolpyruvate---glycerone phosphotransferase subunit DhaK: dhaK (HRD70_07655).
* Pyruvate <=> Phosphoenolpyruvate. ATP + Pyruvate + H2O <=> AMP + Phosphoenolpyruvate + Orthophosphate (R00199, EC 2.7.9.2). Catalysed by pyruvate, water dikinase: ppsA (HRD70_14750).
* Pyruvate <=> Phosphoenolpyruvate. ATP + Pyruvate <=> ADP + Phosphoenolpyruvate (R00200, EC 2.7.1.40). Catalysed by pyruvate kinase: pykF (HRD70_14820), pyk (HRD70_16720).
* Pyruvate <=> Acetyl-CoA. Pyruvate + CoA + NAD+ <=> Acetyl-CoA + CO2 + NADH + H+ (R00209, EC 1.2.1.104). Catalysed by pyruvate dehydrogenase E1 component: aceE (HRD70_08390); dihydrolipoyl dehydrogenase: HRD70_05145, lpdA; pyruvate dehydrogenase E2 component (dihydrolipoyllysine-residue acetyltransferase): aceF (HRD70_08395).
* Pyruvate <=> Acetyl-CoA. 2 Reduced ferredoxin + Acetyl-CoA + CO2 + 2 H+ <=> 2 Oxidized ferredoxin + Pyruvate + CoA (R01196, EC 1.2.7.1). Catalysed by pyruvate-ferredoxin/flavodoxin oxidoreductase: nifJ (HRD70_15140).
* 4-Coumarate <=> 4-Hydroxystyrene. 4-Coumarate <=> 4-Hydroxystyrene + CO2 (R02952, EC 4.1.1.102). Catalysed by flavin prenyltransferase: HRD70_11510.
* L-Tyrosine <=> 3-(4-Hydroxyphenyl)pyruvate. L-Tyrosine + 2-Oxoglutarate <=> 3-(4-Hydroxyphenyl)pyruvate + L-Glutamate (R00734, EC 2.6.1.1, 2.6.1.57, 2.6.1.9). Catalysed by aspartate aminotransferase: HRD70_12680; histidinol-phosphate aminotransferase: hisC; aromatic-amino-acid transaminase: HRD70_02450.
* Dimethylallyl diphosphate <=> tRNA containing 6-isopentenyladenosine. Dimethylallyl diphosphate + tRNA adenine <=> Diphosphate + tRNA containing 6-isopentenyladenosine (R01122, EC 2.5.1.75). Catalysed by tRNA dimethylallyltransferase: miaA (HRD70_06820).
* Dimethylallyl diphosphate <=> 1-Hydroxy-2-methyl-2-butenyl 4-diphosphate. Dimethylallyl diphosphate + 2 Oxidized ferredoxin + H2O <=> 1-Hydroxy-2-methyl-2-butenyl 4-diphosphate + 2 Reduced ferredoxin + 2 H+ (R08210, EC 1.17.7.4). Catalysed by 4-hydroxy-3-methylbut-2-en-1-yl diphosphate reductase: ispH.
* Menaquinone <=> Menaquinol. Menaquinone + H+ + NADH <=> Menaquinol + NAD+ (R02964, EC 1.6.5.2). Catalysed by NAD(P)H dehydrogenase (quinone): HRD70_07535; NAD(P)H dehydrogenase (quinone): wrbA (HRD70_17680); NAD(P)H dehydrogenase (quinone): HRD70_13610.
* Isochorismate <=> (2S,3S)-2,3-Dihydro-2,3-dihydroxybenzoate. Isochorismate + H2O <=> (2S,3S)-2,3-Dihydro-2,3-dihydroxybenzoate + Pyruvate (R03037, EC 3.3.2.1). Catalysed by bifunctional isochorismate lyase / aryl carrier protein: HRD70_01280.
* (2S,3S)-2,3-Dihydro-2,3-dihydroxybenzoate <=> 2,3-Dihydroxybenzoate. (2S,3S)-2,3-Dihydro-2,3-dihydroxybenzoate + NAD+ <=> 2,3-Dihydroxybenzoate + NADH + H+ (R01505, EC 1.3.1.28). Catalysed by 2,3-dihydro-2,3-dihydroxybenzoate dehydrogenase: dhbA (HRD70_01275).
* 2,3-Dihydroxybenzoate <=> Enterochelin. 6 ATP + 3 2,3-Dihydroxybenzoate + 3 L-Serine <=> Enterochelin + 6 AMP + 6 Diphosphate (R07644, EC 6.3.2.14). Catalysed by bifunctional isochorismate lyase / aryl carrier protein: HRD70_01280; enterobactin synthetase component D / holo-[acyl-carrier protein] synthase: HRD70_18235; 2,3-dihydroxybenzoate---[aryl-carrier protein] ligase: entE (HRD70_01285).
* Phylloquinol <=> Phylloquinone. Phylloquinone + NADH + H+ <=> Phylloquinol + NAD+ (R03816, EC 1.6.5.2). Catalysed by NAD(P)H dehydrogenase (quinone): HRD70_07535; NAD(P)H dehydrogenase (quinone): wrbA; NAD(P)H dehydrogenase (quinone): HRD70_13610.
* Diacetyl <=> (S)-Acetoin. Diacetyl + NADH + H+ <=> (S)-Acetoin + NAD+ (R09078, EC 1.1.1.304). Catalysed by meso-butanediol dehydrogenase / (S,S)-butanediol dehydrogenase / diacetyl reductase: HRD70_06220.
* L-Valine <=> 3-Methyl-2-oxobutanoic acid. L-Valine + Pyruvate <=> 3-Methyl-2-oxobutanoic acid + L-Alanine (R01215, EC 2.6.1.66). Catalysed by valine--pyruvate aminotransferase: HRD70_04180; alanine-synthesizing transaminase: HRD70_11615.
* 2-Oxoglutarate <=> Succinyl-CoA. 2-Oxoglutarate + CoA + NAD+ <=> Succinyl-CoA + CO2 + NADH + H+ (R08549, EC 1.2.1.105). Catalysed by 2-oxoglutarate dehydrogenase E1 component: sucA (HRD70_19680); dihydrolipoyl dehydrogenase: HRD70_05145, lpdA; 2-oxoglutarate dehydrogenase E2 component (dihydrolipoamide succinyltransferase): odhB (HRD70_19675).
* L-Glutamate <=> 2-Oxoglutarate. 2 L-Glutamate + NADP+ <=> L-Glutamine + 2-Oxoglutarate + NADPH + H+ (R00114, EC 1.4.1.13). Catalysed by glutamate synthase (NADPH) large chain: gltB (HRD70_01975); glutamate synthase (NADPH) small chain: HRD70_01980.
* L-Glutamate <=> L-Glutamyl 5-phosphate. ATP + L-Glutamate <=> ADP + L-Glutamyl 5-phosphate (R00239, EC 2.7.2.11). Catalysed by glutamate 5-kinase: proB (HRD70_21570).
* L-Glutamate <=> N-Acetyl-L-glutamate. Acetyl-CoA + L-Glutamate <=> CoA + N-Acetyl-L-glutamate (R00259, EC 2.3.1.1). Catalysed by amino-acid N-acetyltransferase: argA (HRD70_00125).
* N-Acetyl-L-glutamate <=> N-Acetyl-L-glutamate 5-phosphate. ATP + N-Acetyl-L-glutamate <=> ADP + N-Acetyl-L-glutamate 5-phosphate (R02649, EC 2.7.2.8). Catalysed by acetylglutamate kinase: argB (HRD70_05100).
* Uroporphyrinogen I <=> Coproporphyrinogen I. Uroporphyrinogen I <=> Coproporphyrinogen I + 4 CO2 (R04972, EC 4.1.1.37). Catalysed by uroporphyrinogen decarboxylase: hemE.
* Heme <=> Heme O. Heme + H2O + trans,trans-Farnesyl diphosphate <=> Heme O + Diphosphate (R07411, EC 2.5.1.141). Catalysed by heme o synthase: cyoE (HRD70_20985).
* 3-Phospho-D-glycerate <=> 3-Phospho-D-glyceroyl phosphate. ATP + 3-Phospho-D-glycerate <=> ADP + 3-Phospho-D-glyceroyl phosphate (R01512, EC 2.7.2.3). Catalysed by phosphoglycerate kinase: pgk (HRD70_00645).
* 3-Phospho-D-glycerate <=> 3-Phosphonooxypyruvate. 3-Phospho-D-glycerate + NAD+ <=> 3-Phosphonooxypyruvate + NADH + H+ (R01513, EC 1.1.1.95). Catalysed by D-3-phosphoglycerate dehydrogenase / 2-oxoglutarate reductase: serA (HRD70_00610), HRD70_18170.
* L-Serine <=> Pyruvate. L-Serine <=> Pyruvate + Ammonia (R00220, EC 4.3.1.17, 4.3.1.19). Catalysed by L-serine dehydratase: HRD70_12295, HRD70_13825; threonine dehydratase: tdcB (HRD70_00835), HRD70_04215, ilvA (HRD70_05265).
* L-Serine <=> O-Phospho-L-serine. O-Phospho-L-serine + H2O <=> L-Serine + Orthophosphate (R00582, EC 3.1.3.3). Catalysed by phosphoserine phosphatase: serB (HRD70_07830).
* O-Phospho-L-serine <=> 3-Phosphonooxypyruvate. O-Phospho-L-serine + 2-Oxoglutarate <=> 3-Phosphonooxypyruvate + L-Glutamate (R04173, EC 2.6.1.52). Catalysed by phosphoserine aminotransferase: serC (HRD70_12570).
* L-Serine <=> L-Cysteine. L-Serine + Hydrogen sulfide <=> L-Cysteine + H2O (R00891, EC 4.2.1.22). Catalysed by cystathionine beta-synthase: HRD70_12285.
* L-Serine <=> L-Cystathionine. L-Serine + L-Homocysteine <=> L-Cystathionine + H2O (R01290, EC 4.2.1.22). Catalysed by cystathionine beta-synthase: HRD70_12285.
* L-Cystathionine <=> L-Cysteine. L-Cystathionine + H2O <=> L-Cysteine + Ammonia + 2-Oxobutanoate (R01001, EC 4.4.1.1). Catalysed by cystathionine gamma-lyase: HRD70_12280.
* L-Cystathionine <=> L-Homocysteine. L-Cystathionine + H2O <=> L-Homocysteine + Ammonia + Pyruvate (R01286, EC 4.4.1.13). Catalysed by cysteine-S-conjugate beta-lyase: metC (HRD70_01455); cysteine-S-conjugate beta-lyase: HRD70_15575.
* L-Homocysteine <=> L-Methionine. 5-Methyltetrahydrofolate + L-Homocysteine <=> Tetrahydrofolate + L-Methionine (R00946, EC 2.1.1.13). Catalysed by 5-methyltetrahydrofolate--homocysteine methyltransferase: metH (HRD70_02580).
* 2-(2'-Methylthio)ethylmalic acid <=> 3-(2'-Methylthio)ethylmalic acid (R08620, EC 4.2.1.170). Catalysed by 3-isopropylmalate/(R)-2-methylmalate dehydratase large subunit: leuC.
* 2-Oxo-5-methylthiopentanoic acid <=> Homomethionine. 2-Oxo-5-methylthiopentanoic acid + L-Amino acid <=> Homomethionine + 2-Oxo acid (R08622, EC 2.6.1.-). Catalysed by branched-chain amino acid aminotransferase: HRD70_05255.
* L-Homocysteine <=> L-Methionine. 5-Methyltetrahydropteroyltri-L-glutamate + L-Homocysteine <=> Tetrahydropteroyltri-L-glutamate + L-Methionine (R04405, EC 2.1.1.14). Catalysed by 5-methyltetrahydropteroyltriglutamate--homocysteine methyltransferase: metE (HRD70_05810).
* D-Glycerate <=> 2-Phospho-D-glycerate. D-Glycerate + ATP <=> 2-Phospho-D-glycerate + ADP (R08572, EC 2.7.1.165). Catalysed by glycerate 2-kinase: HRD70_06665.
* 2-Phospho-D-glycerate <=> Phosphoenolpyruvate. 2-Phospho-D-glycerate <=> Phosphoenolpyruvate + H2O (R00658, EC 4.2.1.11). Catalysed by enolase 1/2/3: eno (HRD70_08640).
* 2-Phospho-D-glycerate <=> 3-Phospho-D-glycerate (R01518, EC 5.4.2.11, 5.4.2.12). Catalysed by 2,3-bisphosphoglycerate-dependent phosphoglycerate mutase: gpmA (HRD70_19545); 2,3-bisphosphoglycerate-independent phosphoglycerate mutase: gpmM (HRD70_04905); 2,3-bisphosphoglycerate-dependent phosphoglycerate mutase: gpmB (HRD70_07905).
* Ammonia <=> L-Glutamine. L-Glutamine + H2O <=> L-Glutamate + Ammonia (R00256, EC 3.5.1.2, 6.3.5.5). Catalysed by glutaminase: glsB (HRD70_00775), glsA (HRD70_01715), glsA (HRD70_17245); carbamoyl-phosphate synthase large subunit: carB; carbamoyl-phosphate synthase small subunit: carA.
* L-Proline <=> (S)-1-Pyrroline-5-carboxylate. L-Proline + NAD+ <=> (S)-1-Pyrroline-5-carboxylate + NADH + H+ (R01248, EC 1.5.1.2). Catalysed by pyrroline-5-carboxylate reductase: HRD70_00745.
* L-Proline <=> (S)-1-Pyrroline-5-carboxylate. L-Proline + NADP+ <=> (S)-1-Pyrroline-5-carboxylate + NADPH + H+ (R01251, EC 1.5.1.2). Catalysed by pyrroline-5-carboxylate reductase: HRD70_00745.
* L-Proline <=> (S)-1-Pyrroline-5-carboxylate. L-Proline + Quinone <=> (S)-1-Pyrroline-5-carboxylate + Hydroquinone (R01253, EC 1.5.5.2). Catalysed by RHH-type transcriptional regulator, proline utilization regulon repressor / proline dehydrogenase / delta 1-pyrroline-5-carboxylate dehydrogenase: putA (HRD70_17705).
* ATP + Glycerol <=> ADP + sn-Glycerol 3-phosphate (R00847, EC 2.7.1.30). Catalysed by glycerol kinase: glpK (HRD70_05010).
* Links Glycerol and Glycerone. Glycerol + NAD+ <=> Glycerone + NADH + H+ (R01034, EC 1.1.1.6). Catalysed by glycerol dehydrogenase: HRD70_07650.
* Links D-Glyceraldehyde and D-Glycerate. D-Glyceraldehyde + NAD+ + H2O <=> D-Glycerate + NADH + H+ (R01752, EC 1.2.1.3). Catalysed by aldehyde dehydrogenase (NAD+): HRD70_13195.
* Phosphatidate <=> CDP-diacylglycerol. CDP-diacylglycerol + H2O <=> CMP + Phosphatidate (R01797, EC 3.6.1.26). Catalysed by CDP-diacylglycerol pyrophosphatase: HRD70_03670.
* CDP-diacylglycerol <=> Phosphatidylserine. CDP-diacylglycerol + L-Serine <=> CMP + Phosphatidylserine (R01800, EC 2.7.8.8). Catalysed by CDP-diacylglycerol---serine O-phosphatidyltransferase: pssA (HRD70_21940).
* Phosphatidylserine <=> Phosphatidylethanolamine. Phosphatidylserine <=> Phosphatidylethanolamine + CO2 (R02055, EC 4.1.1.65). Catalysed by phosphatidylserine decarboxylase: psd (HRD70_06765).
* Phosphatidate <=> CDP-diacylglycerol. CTP + Phosphatidate <=> Diphosphate + CDP-diacylglycerol (R01799, EC 2.7.7.41). Catalysed by phosphatidate cytidylyltransferase: cdsA (HRD70_22110).
* Phosphatidate <=> 1-Acyl-sn-glycerol 3-phosphate. Phosphatidate + CoA <=> 1-Acyl-sn-glycerol 3-phosphate + Acyl-CoA (R02241, EC 2.3.1.51). Catalysed by 1-acyl-sn-glycerol-3-phosphate acyltransferase: HRD70_01490.
* 1,2-Diacyl-sn-glycerol <=> Phosphatidate. ATP + 1,2-Diacyl-sn-glycerol <=> ADP + Phosphatidate (R02240, EC 2.7.1.107). Catalysed by diacylglycerol kinase (ATP): HRD70_02495.
* Phosphatidylcholine <=> (9Z,12Z,15Z)-Octadecatrienoic acid. Phosphatidylcholine + H2O <=> 1-Acyl-sn-glycero-3-phosphocholine + (9Z,12Z,15Z)-Octadecatrienoic acid (R07859, EC 3.1.1.4). Catalysed by phospholipase A1/A2: pldA (HRD70_05575).
